Methylglyoxal Metabolism in Prevotella copri DSM 18205
Subsystem of EMBL GEMs Prevotella copri DSM 18205, a genome-scale metabolic model of Prevotella copri DSM 18205. It holds 3 reactions and 3 genes.
The model file names no subsystems; reactions are grouped by the subsystem or pathway that their identifiers have in BiGG, VMH, KEGG or MetaCyc, so a group may be only a fragment of its pathway.

reaction | equation | compartment | EC | gene rule | PMID
MGSA: Methylglyoxal synthase | Dihydroxyacetone phosphate → Methylglyoxal + Phosphate | cytosol | 4.2.3.3 | LK433_RS07605 (can also be spontaneous) | -
LGTHL: Lactoylglutathione lyase | Reduced glutathione + Methylglyoxal → (R)-S-Lactoylglutathione | cytosol | 4.4.1.5 | gloA2 | -
GLYOX: Hydroxyacylglutathione hydrolase | H2O + (R)-S-Lactoylglutathione → Reduced glutathione + H+ + D-Lactate | cytosol | 3.1.2.6 | LK433_RS10075 | -

Genes: LK433_RS10075, gloA2, LK433_RS07605